One subsystem of AGORA2 Escherichia coli KTE101, a genome-scale metabolic model of Escherichia coli KTE101, version 2.01: 6 reactions and 8 genes.

1. Carnityl-CoA dehydratse, EC 4.2.1.149
   L-Carnitinyl-CoA <-> crotonobetainyl-CoA + H2O  (cytosol)
   Genes: WP_001295419.1 or A1WM_RS06625
   MetaNetX MNXR20191

2. 2,3-dihydroxybenzoate adenylate synthase, EC 2.7.7.58
   2,3-Dihydroxybenzoate + ATP + H+ -> (2,3-Dihydroxybenzoyl)adenylate + Diphosphate  (cytosol)
   Genes: A1WM_RS04040
   MetaNetX MNXR1543

3. Protein arginine iminohydrolase
   L-Arginyl-Protein + H2O + H+ <-> Ammonium + Protein L-citrulline  (cytosol)
   Genes: A1WM_RS04515

4. NADPH protein-disulfide oxidoreductase
   NADP+ + Protein dithiol <-> H+ + NADPH + Protein disulfide  (cytosol)
   Genes: A1WM_RS08055
   MetaNetX MNXR7442

5. triphosphoribosyl-dephospho-CoA synthase
   ATP + Dephospho-CoA + H+ <-> Adenine + 2-(5-triphosphoribosyl)-3-dephospho-CoA  (cytosol)
   Genes: WP_001295473.1 or A1WM_RS16335

6. Peptide-methionine thioredoxin-disulfide S-oxidoreductase
   H2O + Peptide-L-methionine + Oxidized thioredoxin <-> Peptide-L-methionine (R)-S-oxide + Reduced thioredoxin  (cytosol)
   Genes: A1WM_RS20040
   MetaNetX MNXR85179

Subsystem: Others